Path2Models BMID000000141727: Fatty acid elongation
Organism: Escherichia coli O6:H1 (strain CFT073 / ATCC 700928 / UPEC)
25 reactions and 12 genes.
The model assigns no subsystems; reactions are grouped by the KEGG pathway of their KEGG reaction, so a group may be only a fragment of its pathway. Arrows are two-way because the pipeline did not curate directions.

reaction | equation | compartment | EC | gene rule | PMID
MNXR343_i: butanoyl-CoA:acetyl-CoA C-butanoyltransferase | CoA + 3-oxohexanoyl-CoA ⇌ acetyl-CoA(4-) + butanoyl-CoA | intracellular | 2.3.1.155, 2.3.1.16, 2.3.1.9 | c2767 or c3441 or c2887 or c4792 | -
MNXR344_i: Hexanoyl-CoA:acetyl-CoA C-acyltransferase | CoA + 3-oxooctanoyl-CoA ⇌ acetyl-CoA(4-) + hexanoyl-CoA | intracellular | 2.3.1.155, 2.3.1.16, 2.3.1.9 | c2887 or c4792 | -
MNXR345_i: Octanoyl-CoA:acetyl-CoA C-acyltransferase | CoA + 3-oxodecanoyl-CoA ⇌ acetyl-CoA(4-) + octanoyl-CoA(4-) | intracellular | 2.3.1.155, 2.3.1.16, 2.3.1.9 | c2887 or c4792 | -
MNXR346_i: Decanoyl-CoA:acetyl-CoA C-acyltransferase | CoA + 3-oxolauroyl-CoA ⇌ acetyl-CoA(4-) + decanoyl-CoA | intracellular | 2.3.1.155, 2.3.1.16, 2.3.1.9 | c2887 or c4792 | -
MNXR347_i: Lauroyl-CoA:acetyl-CoA C-acyltransferase | CoA + 3-oxotetradecanoyl-CoA ⇌ acetyl-CoA(4-) + lauroyl-CoA(4-) | intracellular | 2.3.1.155, 2.3.1.16, 2.3.1.9 | c2887 or c4792 | -
MNXR348_i: myristoyl-CoA:acetylCoA C-myristoyltransferase | CoA + 3-oxopalmitoyl-CoA(4-) ⇌ acetyl-CoA(4-) + myristoyl-CoA(4-) | intracellular | 2.3.1.155, 2.3.1.16, 2.3.1.9 | c2887 or c4792 | -
MNXR15513_i: trans-Tetradec-2-enoyl-CoA reductase | H(+) + NADPH + trans-tetradec-2-enoyl-CoA ⇌ myristoyl-CoA(4-) + NADP(+) | intracellular | 1.3.1.38, 1.3.1.8 | c0371 | -
MNXR14765_i: hexadecanoyl-CoA:NADP+ trans-2-oxidoreductase | H(+) + (E)-hexadec-2-enoyl-CoA + NADPH ⇌ NADP(+) + palmitoyl-CoA | intracellular | 1.3.1.38, 1.3.1.8 | c0371 | -
MNXR15466_i: trans-Dodec-2-enoyl-CoA reductase | H(+) + NADPH + trans-dodec-2-enoyl-CoA(4-) ⇌ lauroyl-CoA(4-) + NADP(+) | intracellular | 1.3.1.38, 1.3.1.8 | c0371 | -
MNXR15771_i: trans-Dec-2-enoyl-CoA reductase | H(+) + trans-dec-2-enoyl-CoA + NADPH ⇌ decanoyl-CoA + NADP(+) | intracellular | 1.3.1.38, 1.3.1.8 | c0371 | -
MNXR11079_i: trans-Oct-2-enoyl-CoA reductase | H(+) + NADPH + trans-oct-2-enoyl-CoA ⇌ octanoyl-CoA(4-) + NADP(+) | intracellular | 1.3.1.38, 1.3.1.8 | c0371 | -
MNXR11078_i: trans-Hex-2-enoyl-CoA reductase | H(+) + NADPH + trans-hex-2-enoyl-CoA ⇌ NADP(+) + hexanoyl-CoA | intracellular | 1.3.1.38, 1.3.1.8 | c0371 | -
MNXR1988_i: Palmitoyl-CoA hydrolase | H2O + palmitoyl-CoA ⇌ H(+) + palmitate + CoA | intracellular | 3.1.2.2, 3.1.2.22 | c1719 or c0571 or c0615 or c2209 or MetaCyc_C1719_MONOMER | -
MNXR2901_i: (S)-hydroxyhexanoyl-CoA:NAD+ oxidoreductase | H(+) + NADH(2-) + 3-oxohexanoyl-CoA ⇌ (S)-3-hydroxyhexanoyl-CoA + NAD(+) | intracellular | 1.1.1.211, 1.1.1.35 | c2886 or c4793 | -
MNXR1866_i: (S)-Hydroxyhexanoyl-CoA hydro-lyase | H2O + trans-hex-2-enoyl-CoA ⇌ (S)-3-hydroxyhexanoyl-CoA | intracellular | 4.2.1.-, 4.2.1.17, 4.2.1.74 | c2886 or c4793 | -
MNXR2902_i: (S)-hydroxyoctanoyl-CoA:NAD+ oxidoreductase | H(+) + NADH(2-) + 3-oxooctanoyl-CoA ⇌ (S)-3-hydroxyoctanoyl-CoA + NAD(+) | intracellular | 1.1.1.211, 1.1.1.35 | c2886 or c4793 | -
MNXR1867_i: (S)-Hydroxyoctanoyl-CoA hydro-lyase | H2O + trans-oct-2-enoyl-CoA ⇌ (S)-3-hydroxyoctanoyl-CoA | intracellular | 4.2.1.17, 4.2.1.74 | c2886 or c4793 | -
MNXR2903_i: (S)-hydroxydecanoyl-CoA:NAD+ oxidoreductase | H(+) + NADH(2-) + 3-oxodecanoyl-CoA ⇌ (S)-3-hydroxydecanoyl-CoA + NAD(+) | intracellular | 1.1.1.211, 1.1.1.35 | c2886 or c4793 | -
MNXR1868_i: (S)-Hydroxydecanoyl-CoA hydro-lyase | H2O + trans-dec-2-enoyl-CoA ⇌ (S)-3-hydroxydecanoyl-CoA | intracellular | 4.2.1.17, 4.2.1.74 | c2886 or c4793 | -
MNXR2904_i: (S)-3-hydroxydodecanoyl-CoA:NAD+ oxidoreductase | H(+) + NADH(2-) + 3-oxolauroyl-CoA ⇌ (S)-3-hydroxylauroyl-CoA + NAD(+) | intracellular | 1.1.1.211, 1.1.1.35 | c2886 or c4793 | -
MNXR1869_i: (S)-3-Hydroxydodecanoyl-CoA hydro-lyase | H2O + trans-dodec-2-enoyl-CoA(4-) ⇌ (S)-3-hydroxylauroyl-CoA | intracellular | 4.2.1.17, 4.2.1.74 | c2886 or c4793 | -
MNXR2905_i: (S)-3-Hydroxytetradecanoyl-CoA:NAD+ oxidoreductase | H(+) + NADH(2-) + 3-oxotetradecanoyl-CoA ⇌ (S)-3-hydroxytetradecanoyl-CoA + NAD(+) | intracellular | 1.1.1.211, 1.1.1.35 | c2886 or c4793 | -
MNXR1870_i: (S)-3-Hydroxytetradecanoyl-CoA hydro-lyase | H2O + trans-tetradec-2-enoyl-CoA ⇌ (S)-3-hydroxytetradecanoyl-CoA | intracellular | 4.2.1.17, 4.2.1.74 | c2886 or c4793 | -
MNXR2906_i: (S)-3-Hydroxyhexadecanoyl-CoA:NAD+ oxidoreductase | H(+) + NADH(2-) + 3-oxopalmitoyl-CoA(4-) ⇌ NAD(+) + (S)-3-hydroxypalmitoyl-CoA | intracellular | 1.1.1.211, 1.1.1.35 | c2886 or c4793 | -
MNXR1871_i: (S)-3-Hydroxyhexadecanoyl-CoA hydro-lyase | H2O + (E)-hexadec-2-enoyl-CoA ⇌ (S)-3-hydroxypalmitoyl-CoA | intracellular | 4.2.1.17, 4.2.1.74 | c2886 or c4793 | -